Reactions with no subsystem in an organism or community that the file does not name
Subsystem of TBhypo3219Balanced (celawson87/reverseEcology), a genome-scale metabolic model of an organism or community that the file does not name. It holds 2 reactions and 4 genes.

1. UDP-N-acetylmuramoyl-L-alanyl-D-glutamyl-meso-2,6- (rxn03164), EC 6.3.2.10, 6.3.2.15
   ATP + UDP-N-acetylmuramoyl-L-alanyl-D-gamma-glutamyl-meso-2-6-diaminopimelate + Ala-Ala → ADP + H+ + Phosphate + UDP-N-acetylmuramoyl-L-alanyl-D-glutamyl-6-carboxy-L-lysyl-D-alanyl- D-alanine  (cytoplasm)
   Genes: kb|g.234901.CDS.947 or kb|g.234901.CDS.238

2. cytosine transport in via proton symport (rxn05527)
   H+ [extracellular] + Cytosine [extracellular] ⇌ H+ [cytoplasm] + Cytosine [cytoplasm]
   Genes: kb|g.234901.CDS.603 or kb|g.234901.CDS.828